Organism: Bacteroides sp. D20
Category: Metabolite Pathway / Metabolic
Propagated by homology from SMP0001764

Summary:
Phospholipids are membrane components in E. coli. The major phospholipids of E. coli are phosphatidylethanolamine, phosphatidylglycerol, and cardiolipin. All phospholipids contain sn-glycerol-3-phosphate esterified with fatty acids at the sn-1 and sn-2 positions. The reaction starts from a glycerone phosphate (dihydroxyacetone phosphate) produced in glycolysis. The glycerone phosphate is transformed into an sn-glycerol 3-phosphate (glycerol 3 phosphate) by NADPH-driven glycerol-3-phosphate dehydrogenase. sn-Glycerol 3-phosphate is transformed to a 1-acyl-sn-glycerol 3-phosphate (lysophosphatidic acid). This can be achieved by an sn-glycerol-3-phosphate acyltransferase that interacts either with a long-chain acyl-CoA or with an acyl-[acp]. The 1-acyl-sn-glycerol 3-phosphate is transformed into a 1,2-diacyl-sn-glycerol 3-phosphate (phosphatidic acid) through a 1-acylglycerol-3-phosphate O-acyltransferase. This compound is then converted into a CPD-diacylglycerol through a CTP phosphatidate cytididyltransferase. CPD-diacylglycerol can be transformed either into an L-1-phosphatidylserine or an L-1-phosphatidylglycerol-phosphate through a phosphatidylserine synthase or a phosphatidylglycerophosphate synthase, respectively. The L-1-phosphatidylserine transforms into L-1-phosphatidylethanolamine through a phosphatidylserine decarboxylase. On the other hand, L-1-phosphatidylglycerol-phosphate gets transformed into an L-1-phosphatidyl-glycerol through a phosphatidylglycerophosphatase. These 2 products combine to produce a cardiolipin and an ethanolamine. The L-1 phosphatidyl-glycerol can also interact with cardiolipin synthase resulting in a glycerol and a cardiolipin.

Pathway: Phospholipid Biosynthesis CL(10:0/15:0/10:0/15:0) (SMP0552113)